A KEGG organism pathway
Organism: Pseudomonas protegens CHA0 (Prokaryotes > Bacteria > other Gammaproteobacteria > Pseudomonas)
The steps and any description are KEGG's general ones. This genome's genes are matched to them by orthology.

## Reaction sequence 1
(1) Pyruvate + Thiamin diphosphate => 2-(alpha-Hydroxyethyl)thiamine diphosphate. Pyruvate + Thiamin diphosphate <=> 2-(alpha-Hydroxyethyl)thiamine diphosphate + CO2 (R00014, EC 1.2.4.1). Catalysed by pyruvate dehydrogenase E1 component: aceE (PFLCHA0_c05170), pdhA2 (PFLCHA0_c40360).
(2) 2-(alpha-Hydroxyethyl)thiamine diphosphate + Enzyme N6-(lipoyl)lysine <=> [Dihydrolipoyllysine-residue acetyltransferase] S-acetyldihydrolipoyllysine + Thiamin diphosphate (R03270, EC 1.2.4.1). Catalysed by pyruvate dehydrogenase E1 component: aceE, pdhA2.
(3) [Dihydrolipoyllysine-residue acetyltransferase] S-acetyldihydrolipoyllysine => Acetyl-CoA + Enzyme N6-(dihydrolipoyl)lysine. Acetyl-CoA + Enzyme N6-(dihydrolipoyl)lysine <=> CoA + [Dihydrolipoyllysine-residue acetyltransferase] S-acetyldihydrolipoyllysine (R02569, EC 2.3.1.12). Catalysed by pyruvate dehydrogenase E2 component (dihydrolipoyllysine-residue acetyltransferase): PFLCHA0_c05160, acoC (PFLCHA0_c22190).
Alternative to steps 1-3: Pyruvate => Acetyl-CoA. Pyruvate + CoA + NAD+ <=> Acetyl-CoA + CO2 + NADH + H+ (R00209, EC 1.2.1.104). Catalysed by pyruvate dehydrogenase E1 component: aceE, pdhA2; dihydrolipoyl dehydrogenase: lpd (PFLCHA0_c02730), lpdG (PFLCHA0_c17580), lpdV (PFLCHA0_c25940); pyruvate dehydrogenase E2 component (dihydrolipoyllysine-residue acetyltransferase): PFLCHA0_c05160, acoC.
(4) Enzyme N6-(dihydrolipoyl)lysine <=> Enzyme N6-(lipoyl)lysine. Enzyme N6-(dihydrolipoyl)lysine + NAD+ <=> Enzyme N6-(lipoyl)lysine + NADH + H+ (R07618, EC 1.8.1.4). Catalysed by dihydrolipoyl dehydrogenase: lpd, lpdG, lpdV.

## Reaction sequence 2
(1) Octanoyl-[acp] => [Lipoyl-carrier protein E2]-N6-octanoyl-L-lysine. Octanoyl-[acp] + Lipoyl-carrier protein E2 <=> [Lipoyl-carrier protein E2]-N6-octanoyl-L-lysine + Acyl-carrier protein (R12427, EC 2.3.1.181). Catalysed by lipoyl(octanoyl) transferase: lipB (PFLCHA0_c54160).
(2) [Lipoyl-carrier protein E2]-N6-octanoyl-L-lysine => Enzyme N6-(dihydrolipoyl)lysine. [Lipoyl-carrier protein E2]-N6-octanoyl-L-lysine + [Fe-S] cluster scaffold protein carrying a [4Fe-4S]2+ cluster + 2 S-Adenosyl-L-methionine + 2 Reduced [2Fe-2S] ferredoxin + 8 H+ <=> Enzyme N6-(dihydrolipoyl)lysine + [Fe-S] cluster scaffold protein + 2 Hydrogen sulfide + 4 Fe2+ + 2 L-Methionine + 2 5'-Deoxyadenosine + 2 Oxidized [2Fe-2S] ferredoxin (R12423, EC 2.8.1.8). Catalysed by lipoyl synthase: lipA (PFLCHA0_c54150).
(3) From the substrate of step 1: Octanoyl-[acp] => [Glycine cleavage system H]-N6-octanoyl-L-lysine. Octanoyl-[acp] + Glycine cleavage system H <=> [Glycine cleavage system H]-N6-octanoyl-L-lysine + Acyl-carrier protein (R12428, EC 2.3.1.181). Catalysed by lipoyl(octanoyl) transferase: lipB.
(4) [Glycine cleavage system H]-N6-octanoyl-L-lysine => Dihydrolipoylprotein. [Glycine cleavage system H]-N6-octanoyl-L-lysine + [Fe-S] cluster scaffold protein carrying a [4Fe-4S]2+ cluster + 2 S-Adenosyl-L-methionine + 2 Reduced [2Fe-2S] ferredoxin + 8 H+ <=> Dihydrolipoylprotein + [Fe-S] cluster scaffold protein + 2 Hydrogen sulfide + 4 Fe2+ + 2 L-Methionine + 2 5'-Deoxyadenosine + 2 Oxidized [2Fe-2S] ferredoxin (R12424, EC 2.8.1.8). Catalysed by lipoyl synthase: lipA.

## Reaction sequence 3
(1) Glycine + Lipoylprotein <=> [Protein]-S8-aminomethyldihydrolipoyllysine + CO2 (R03425, EC 1.4.4.2). Catalysed by glycine cleavage system P protein (glycine dehydrogenase): gcvP1 (PFLCHA0_c47160), gcvP2 (PFLCHA0_c59140).
(2) [Protein]-S8-aminomethyldihydrolipoyllysine + Tetrahydrofolate <=> Dihydrolipoylprotein + 5,10-Methylenetetrahydrofolate + Ammonia (R04125, EC 2.1.2.10). Catalysed by glycine cleavage system T protein (aminomethyltransferase): gcvT1 (PFLCHA0_c47180), gcvT2 (PFLCHA0_c59170).
(3) Dihydrolipoylprotein <=> Lipoylprotein. Dihydrolipoylprotein + NAD+ <=> Lipoylprotein + NADH + H+ (R03815, EC 1.8.1.4). Catalysed by dihydrolipoyl dehydrogenase: lpd, lpdG, lpdV.
(4) From the substrate of step 2: Glycine + Tetrahydrofolate => Ammonia + 5,10-Methylenetetrahydrofolate. Glycine + Tetrahydrofolate + NAD+ <=> 5,10-Methylenetetrahydrofolate + Ammonia + CO2 + NADH + H+ (R01221, EC 1.4.1.27). Catalysed by glycine cleavage system P protein (glycine dehydrogenase): gcvP1, gcvP2; dihydrolipoyl dehydrogenase: lpd, lpdG, lpdV; glycine cleavage system T protein (aminomethyltransferase): gcvT1, gcvT2; glycine cleavage system H protein: gcvH1 (PFLCHA0_c47150), gcvH2 (PFLCHA0_c59160).

## Further reactions
Links Enzyme N6-(dihydrolipoyl)lysine + 2-Methylpropanoyl-CoA and [Dihydrolipoyllysine-residue (2-methylpropanoyl)transferase] S-(2-methylpropanoyl)dihydrolipoyllysine. 2-Methylpropanoyl-CoA + Enzyme N6-(dihydrolipoyl)lysine <=> CoA + [Dihydrolipoyllysine-residue (2-methylpropanoyl)transferase] S-(2-methylpropanoyl)dihydrolipoyllysine (R02662, EC 2.3.1.168). Catalysed by 2-oxoisovalerate dehydrogenase E2 component (dihydrolipoyl transacylase): bkdB (PFLCHA0_c25950).
Links Enzyme N6-(dihydrolipoyl)lysine + (S)-2-Methylbutanoyl-CoA and [Dihydrolipoyllysine-residue (2-methylpropanoyl)transferase] S-(2-methylbutanoyl)dihydrolipoyllysine. (S)-2-Methylbutanoyl-CoA + Enzyme N6-(dihydrolipoyl)lysine <=> CoA + [Dihydrolipoyllysine-residue (2-methylpropanoyl)transferase] S-(2-methylbutanoyl)dihydrolipoyllysine (R03174, EC 2.3.1.168). Catalysed by 2-oxoisovalerate dehydrogenase E2 component (dihydrolipoyl transacylase): bkdB.
Links Enzyme N6-(dihydrolipoyl)lysine + 3-Methylbutanoyl-CoA and [Dihydrolipoyllysine-residue (2-methylpropanoyl)transferase] S-(3-methylbutanoyl)dihydrolipoyllysine. 3-Methylbutanoyl-CoA + Enzyme N6-(dihydrolipoyl)lysine <=> CoA + [Dihydrolipoyllysine-residue (2-methylpropanoyl)transferase] S-(3-methylbutanoyl)dihydrolipoyllysine (R04097, EC 2.3.1.168). Catalysed by 2-oxoisovalerate dehydrogenase E2 component (dihydrolipoyl transacylase): bkdB.
2-Oxoglutarate + Thiamin diphosphate => 3-Carboxy-1-hydroxypropyl-ThPP. 2-Oxoglutarate + Thiamin diphosphate <=> 3-Carboxy-1-hydroxypropyl-ThPP + CO2 (R00621, EC 1.2.4.2). Catalysed by 2-oxoglutarate dehydrogenase E1 component: sucA (PFLCHA0_c17560).
3-Carboxy-1-hydroxypropyl-ThPP + Enzyme N6-(lipoyl)lysine <=> [Dihydrolipoyllysine-residue succinyltransferase] S-succinyldihydrolipoyllysine + Thiamin diphosphate (R03316, EC 1.2.4.2). Catalysed by 2-oxoglutarate dehydrogenase E1 component: sucA.
Links Thiamin diphosphate + 3-Methyl-2-oxobutanoic acid and 2-Methyl-1-hydroxypropyl-ThPP. 3-Methyl-2-oxobutanoic acid + Thiamin diphosphate <=> 2-Methyl-1-hydroxypropyl-ThPP + CO2 (R07599, EC 1.2.4.4). Catalysed by 2-oxoisovalerate dehydrogenase E1 component subunit alpha: bkdA2 (PFLCHA0_c25970); 2-oxoisovalerate dehydrogenase E1 component subunit beta: bkdA1 (PFLCHA0_c25960).
Links 2-Methyl-1-hydroxypropyl-ThPP + Enzyme N6-(lipoyl)lysine and Thiamin diphosphate + [Dihydrolipoyllysine-residue (2-methylpropanoyl)transferase] S-(2-methylpropanoyl)dihydrolipoyllysine. 2-Methyl-1-hydroxypropyl-ThPP + Enzyme N6-(lipoyl)lysine <=> [Dihydrolipoyllysine-residue (2-methylpropanoyl)transferase] S-(2-methylpropanoyl)dihydrolipoyllysine + Thiamin diphosphate (R07600, EC 1.2.4.4). Catalysed by 2-oxoisovalerate dehydrogenase E1 component subunit alpha: bkdA2; 2-oxoisovalerate dehydrogenase E1 component subunit beta: bkdA1.
Links Thiamin diphosphate + 4-Methyl-2-oxopentanoate and 3-Methyl-1-hydroxybutyl-ThPP. 4-Methyl-2-oxopentanoate + Thiamin diphosphate <=> 3-Methyl-1-hydroxybutyl-ThPP + CO2 (R07601, EC 1.2.4.4). Catalysed by 2-oxoisovalerate dehydrogenase E1 component subunit alpha: bkdA2; 2-oxoisovalerate dehydrogenase E1 component subunit beta: bkdA1.
Links 3-Methyl-1-hydroxybutyl-ThPP + Enzyme N6-(lipoyl)lysine and Thiamin diphosphate + [Dihydrolipoyllysine-residue (2-methylpropanoyl)transferase] S-(3-methylbutanoyl)dihydrolipoyllysine. 3-Methyl-1-hydroxybutyl-ThPP + Enzyme N6-(lipoyl)lysine <=> [Dihydrolipoyllysine-residue (2-methylpropanoyl)transferase] S-(3-methylbutanoyl)dihydrolipoyllysine + Thiamin diphosphate (R07602, EC 1.2.4.4). Catalysed by 2-oxoisovalerate dehydrogenase E1 component subunit alpha: bkdA2; 2-oxoisovalerate dehydrogenase E1 component subunit beta: bkdA1.
Links Thiamin diphosphate + (S)-3-Methyl-2-oxopentanoic acid and 2-Methyl-1-hydroxybutyl-ThPP. (S)-3-Methyl-2-oxopentanoic acid + Thiamin diphosphate <=> 2-Methyl-1-hydroxybutyl-ThPP + CO2 (R07603, EC 1.2.4.4). Catalysed by 2-oxoisovalerate dehydrogenase E1 component subunit alpha: bkdA2; 2-oxoisovalerate dehydrogenase E1 component subunit beta: bkdA1.
Links 2-Methyl-1-hydroxybutyl-ThPP + Enzyme N6-(lipoyl)lysine and Thiamin diphosphate + [Dihydrolipoyllysine-residue (2-methylpropanoyl)transferase] S-(2-methylbutanoyl)dihydrolipoyllysine. 2-Methyl-1-hydroxybutyl-ThPP + Enzyme N6-(lipoyl)lysine <=> [Dihydrolipoyllysine-residue (2-methylpropanoyl)transferase] S-(2-methylbutanoyl)dihydrolipoyllysine + Thiamin diphosphate (R07604, EC 1.2.4.4). Catalysed by 2-oxoisovalerate dehydrogenase E1 component subunit alpha: bkdA2; 2-oxoisovalerate dehydrogenase E1 component subunit beta: bkdA1.
[Dihydrolipoyllysine-residue succinyltransferase] S-glutaryldihydrolipoyllysine => Enzyme N6-(dihydrolipoyl)lysine + Glutaryl-CoA. Glutaryl-CoA + Enzyme N6-(dihydrolipoyl)lysine <=> CoA + [Dihydrolipoyllysine-residue succinyltransferase] S-glutaryldihydrolipoyllysine (R02571, EC 2.3.1.61). Catalysed by 2-oxoglutarate dehydrogenase E2 component (dihydrolipoamide succinyltransferase): sucB (PFLCHA0_c17570).
[Dihydrolipoyllysine-residue succinyltransferase] S-succinyldihydrolipoyllysine => Succinyl-CoA + Enzyme N6-(dihydrolipoyl)lysine. Succinyl-CoA + Enzyme N6-(dihydrolipoyl)lysine <=> CoA + [Dihydrolipoyllysine-residue succinyltransferase] S-succinyldihydrolipoyllysine (R02570, EC 2.3.1.61). Catalysed by 2-oxoglutarate dehydrogenase E2 component (dihydrolipoamide succinyltransferase): sucB.

This pathway is Lipoic acid metabolism - Pseudomonas protegens CHA0.
KEGG pathway pprc00785
Class: Metabolism > Metabolism of cofactors and vitamins

## Modules complete in this genome
Glycine cleavage system (M00621)
Pyruvate oxidation, pyruvate => acetyl-CoA (M00307)
Lipoic acid biosynthesis, plants and bacteria, octanoyl-ACP => dihydrolipoyl-E2/H (M00881)
